One subsystem of RAW264_7_finalmodel (mabouelkheirdepauw/modelwithlactateandacetate), a genome-scale metabolic model of Mus musculus: 9 reactions and 7 genes.

1. NAD kinase, EC 2.7.1.23
   ATP + NAD+ -> ADP + H+ + NADP+  (cytoplasm)
   Genes: Nadk

2. NAD nucleosidase, EC 3.2.2.5, 3.2.2.6, 3.5.1.-
   H2O + NAD+ -> ADPribose + H+ + Nicotinamide  (cytoplasm)

3. Nicotinamide N methyltransferase, EC 2.1.1.1
   S-Adenosyl-L-methionine + Nicotinamide -> 1-Methylnicotinamide + S-Adenosyl-L-homocysteine  (cytoplasm)
   Genes: Nnmt

4. Purine nucleoside phosphorylase, EC 2.4.2, 2.4.2.1
   Phosphate + N-Ribosylnicotinamide <-> H+ + Nicotinamide + alpha-D-Ribose 1-phosphate  (cytoplasm)
   Genes: Pnp

5. Nicotinamide-nucleotide adenylyltransferase, EC 2.7.7.1, 2.7.7.18
   ATP + H+ + NMN -> NAD+ + Diphosphate  (nucleus)
   Genes: Nmnat1

6. ATP:nicotinamide-nucleotide adenylyltransferase, nucleus, EC 2.7.7.1, 2.7.7.18
   ATP + H+ + Nicotinate D-ribonucleotide -> Deamino-NAD+ + Diphosphate  (nucleus)
   Genes: Nmnat1

7. Nicotinate-nucleotide adenylyltransferase, EC 2.7.7.1, 2.7.7.18
   ATP + H+ + Nicotinate D-ribonucleotide <-> Deamino-NAD+ + Diphosphate  (cytoplasm)
   Genes: (Nmnat3) or (Nmnat2) or (Nmnat2)

8. Ribosylnicotinamide kinase, EC 2.7.1.22
   ATP + N-Ribosylnicotinamide -> ADP + H+ + NMN  (cytoplasm)
   Genes: Nmrk1

9. NMNATr
   ATP + H+ + NMN <-> NAD+ + Diphosphate  (cytoplasm)
   Genes: (Nmnat3) or (Nmnat2) or (Nmnat2)

Subsystem: NAD Metabolism